Peptidoglycan biosynthesis in Ralstonia pickettii (strain 12J)
Subsystem of Path2Models BMID000000141919, a genome-scale metabolic model of Ralstonia pickettii (strain 12J). It holds 14 reactions and 20 genes.
The model assigns no subsystems; reactions are grouped by the KEGG pathway of their KEGG reaction, so a group may be only a fragment of its pathway. Arrows are two-way because the pipeline did not curate directions.

reaction | equation | compartment | EC | gene rule | PMID
UDP-N-acetylmuramoyl-L-alanyl-D-glutamyl-meso-2,6-diaminoheptanedioate:D-alanyl-D-alanine ligase(ADP-forming) | H(+) + UDP-N-acetylmuramoyl-L-alanyl-D-glutamyl-6-carboxy-L-lysyl-D-alanyl-D-alanine + ADP + phosphate <-> UDP-N-acetylmuramoyl-L-alanyl-D-gamma-glutamyl-meso-2,6-diaminoheptanedioate(4-) + ATP + D-alanyl-D-alanine | intracellular | 6.3.2.10, 6.3.2.15 | Rpic_3093 or MetaCyc_GH94_3133_MONOMER | -
D-alanine:D-alanine ligase (ADP-forming) | H(+) + D-alanyl-D-alanine + ADP + phosphate <-> 2 D-alanine zwitterion + ATP | intracellular | 6.3.2.4 | Rpic_3087 or MetaCyc_GH94_3127_MONOMER | -
UDP-N-acetylmuramoyl-L-alanyl-D-glutamyl-L-lysine:alanyl-D-alanine ligase (ADP-forming) | H(+) + ADP + UDP-N-acetyl-alpha-D-muramoyl-L-alanyl-gamma-D-glutamyl-L-lysyl-D-alanyl-D-alanine + phosphate <-> ATP + D-alanyl-D-alanine + UDP-N-acetylmuramoyl-L-alanyl-D-gamma-glutamyl-L-lysine(3-) | intracellular | 6.3.2.10 | Rpic_3093 | -
UDP-N-acetylmuramoyl-L-alanyl-D-glutamate:(L)-meso-2,6-diaminoheptanedioate gamma-ligase (ADP-forming) | H(+) + UDP-N-acetylmuramoyl-L-alanyl-D-gamma-glutamyl-meso-2,6-diaminoheptanedioate(4-) + ADP + phosphate <-> ATP + meso-2,6-diaminopimelic acid dizwitterion + UDP-N-acetylmuramoyl-L-alanyl-D-glutamate(4-) | intracellular | 6.3.2.13 | Rpic_3094 or MetaCyc_GH94_3134_MONOMER | -
UDP-N-acetylmuramoyl-L-alanine:D-glutamate ligase(ADP-forming) | H(+) + ADP + phosphate + UDP-N-acetylmuramoyl-L-alanyl-D-glutamate(4-) <-> UDP-N-acetylmuramoyl-L-alaninate(3-) + ATP + D-glutamate | intracellular | 6.3.2.9 | Rpic_3091 or MetaCyc_GH94_3131_MONOMER | -
UDP-N-acetylmuramate:L-alanine ligase (ADP-forming) | H(+) + UDP-N-acetylmuramoyl-L-alaninate(3-) + ADP + phosphate <-> ATP + L-alanine zwitterion + UDP-N-acetyl-alpha-D-muramate | intracellular | 6.3.2.8 | Rpic_3088 or MetaCyc_GH94_3128_MONOMER | -
UDP-N-acetylmuramate:NADP+ oxidoreductase | H(+) + NADH(2-) + UDP-N-acetyl-3-O-(1-carboxylatovinyl)-alpha-D-glucosamine <-> UDP-N-acetyl-alpha-D-muramate + NAD(+) | intracellular | 1.1.1.158 | Rpic_2827 | -
UDP-N-acetylmuramate:NADP+ oxidoreductase | H(+) + UDP-N-acetyl-3-O-(1-carboxylatovinyl)-alpha-D-glucosamine + NADPH <-> NADP(+) + UDP-N-acetyl-alpha-D-muramate | intracellular | 1.1.1.158 | Rpic_2827 or MetaCyc_GH94_2866_MONOMER | -
undecaprenyl-diphosphate phosphohydrolase | H2O + Undecaprenyl diphosphate <-> H(+) + ditrans,octacis-undecaprenyl phosphate + phosphate | intracellular | 3.6.1.27 | Rpic_0651 or MetaCyc_GH94_652_MONOMER | -
UDPMurAc(oyl-L-Ala-D-gamma-Glu-L-Lys-D-Ala-D-Ala):undecaprenyl-phosphate phospho-N-acetylmuramoyl-pentapeptide-transferase | undecaprenyldiphosphonato-N-acetylmuramoyl-L-alanyl-D-gamma-glutamyl-L-lysyl-D-alanyl-D-alanine + UMP(2-) <-> UDP-N-acetyl-alpha-D-muramoyl-L-alanyl-gamma-D-glutamyl-L-lysyl-D-alanyl-D-alanine + ditrans,octacis-undecaprenyl phosphate | intracellular | 2.7.8.13 | Rpic_3092 | -
UDP-N-acetylmuramoyl-L-alanyl-gamma-D-glutamyl-meso-2,6-diaminopimeloyl-D-alanyl-D-alanine:undecaprenyl-phosphate phospho-N-acetylmuramoyl-pentapeptide-transferase | UDP-N-acetylmuramoyl-L-alanyl-D-glutamyl-6-carboxy-L-lysyl-D-alanyl-D-alanine + ditrans,octacis-undecaprenyl phosphate <-> N-acetylmuramoyl-L-alanyl-D-glutamyl-meso-2,6-diaminopimelyl-D-alanyl-D-alanine-diphosphoundecaprenol + UMP(2-) | intracellular | 2.7.8.13 | Rpic_3092 or MetaCyc_GH94_3132_MONOMER | -
UDP-N-acetyl-D-glucosamine:undecaprenyl-diphospho-N-acetylmuramoyl-L-alanyl-gamma-D-glutamyl-meso-2,6-diaminopimeloyl-D-alanyl-D-alanine 4-beta-N-acetylglucosaminlytransferase | H(+) + N-acetylmuramoyl-L-alanyl-D-glutamyl-meso-2,6-diaminopimelyl-D-alanyl-D-alanine-diphosphoundecaprenyl-N-acetylglucosamine + UDP <-> N-acetylmuramoyl-L-alanyl-D-glutamyl-meso-2,6-diaminopimelyl-D-alanyl-D-alanine-diphosphoundecaprenol + UDP-N-acetyl-alpha-D-glucosamine(2-) | intracellular | 2.4.1.227 | Rpic_3089 or MetaCyc_GH94_3129_MONOMER | -
Phosphoenolpyruvate:UDP-N-acetyl-D-glucosamine 1-carboxyvinyl-transferase | UDP-N-acetyl-alpha-D-glucosamine(2-) + phosphoenolpyruvate <-> UDP-N-acetyl-3-O-(1-carboxylatovinyl)-alpha-D-glucosamine + phosphate | intracellular | 2.5.1.7 | Rpic_3231 or MetaCyc_GH94_3277_MONOMER | -
UDP-N-acetyl-D-glucosamine:N-acetyl-alpha-D-muramyl(oyl-L-Ala-gamma-D-Glu-L-Lys-D-Ala-D-Ala)-diphosphoundecaprenol 4-beta-N-acetylglucosaminlytransferase | H(+) + undecaprenyldiphosphonato-N-acetyl-(N-acetylglucosaminyl)muramoyl-L-alanyl-gamma-D-glutamyl-L-lysyl-D-alanyl-D-alanine + UDP <-> undecaprenyldiphosphonato-N-acetylmuramoyl-L-alanyl-D-gamma-glutamyl-L-lysyl-D-alanyl-D-alanine + UDP-N-acetyl-alpha-D-glucosamine(2-) | intracellular | 2.4.1.227 | Rpic_3089 or MetaCyc_GH94_3129_MONOMER | -

Genes: Rpic_3093, MetaCyc_GH94_3133_MONOMER, Rpic_3094, MetaCyc_GH94_3134_MONOMER, Rpic_3088, MetaCyc_GH94_3128_MONOMER, Rpic_3091, MetaCyc_GH94_3131_MONOMER, Rpic_3087, MetaCyc_GH94_3127_MONOMER, Rpic_3231, MetaCyc_GH94_3277_MONOMER, Rpic_2827, MetaCyc_GH94_2866_MONOMER, Rpic_0651, MetaCyc_GH94_652_MONOMER, Rpic_3089, MetaCyc_GH94_3129_MONOMER, Rpic_3092, MetaCyc_GH94_3132_MONOMER